One subsystem of SRR9274897.asm1 (Gibbons-Lab/2021_microbiome_course_data), a genome-scale metabolic model of an organism or community that the file does not name: 5 reactions and 5 genes.
The model file names no subsystems; reactions are grouped by the subsystem or pathway that their identifiers have in BiGG, VMH, KEGG or MetaCyc, so a group may be only a fragment of its pathway.

reaction | equation | compartment | EC | gene rule | PMID
2-dehydro-3-deoxy-phosphogluconate aldolase | 4 Hydroxy 2 oxoglutarate <-> Glyoxylate + Pyruvate | cytosol | 4.1.3.16, 4.1.3.42 | k141_92_111 | -
Glyoxylate oxidase | Glyoxylate + H2O + NAD+ -> 2 H+ + NADH + Oxalate | cytosol | - | k141_66_46 | -
Serine-glyoxilate aminotransferase | Glyoxylate + L-Serine <-> Glycine + Hydroxypyruvate | cytosol | 2.6.1.45 | k141_23_19 | -
Glycolate oxidase | Glycolate + O2 -> Glyoxylate + Hydrogen peroxide | cytosol | 1.1.3.15 | k141_121_19 | -
(3R)-3-Hydroxybutanoyl-CoA hydro-lyase | (R)-3-Hydroxybutyryl-CoA <-> Crotonoyl-CoA + H2O | cytosol | 4.2.1.55 | k141_79_65 | -

Subsystem: Glyoxylate and dicarboxylate metabolism